A KEGG organism pathway
Organism: Agrobacterium fabrum (Prokaryotes > Bacteria > Alphaproteobacteria > Agrobacterium)
Projected from a reference pathway through KEGG orthologs, so not all of it need apply to this organism.

Reactions:
* Catechol => 2-Hydroxymuconate semialdehyde. Catechol + Oxygen <=> 2-Hydroxymuconate semialdehyde (R00816, EC 1.13.11.2). Catalysed by catechol 2,3-dioxygenase: Atu0802, Atu0903.
* 2-Hydroxymuconate <=> gamma-Oxalocrotonate (R03966, EC 5.3.2.6). Catalysed by 4-oxalocrotonate tautomerase: Atu4003.
* 4-Methylcatechol => 2-Hydroxy-5-methyl-cis,cis-muconic semialdehyde. 4-Methylcatechol + Oxygen <=> 2-Hydroxy-5-methyl-cis,cis-muconic semialdehyde (R05295, EC 1.13.11.2). Catalysed by catechol 2,3-dioxygenase: Atu0802, Atu0903.
* 2-Hydroxy-5-methyl-cis,cis-muconate <=> 2-Oxo-5-methyl-cis-muconate (R05389, EC 5.3.2.6). Catalysed by 4-oxalocrotonate tautomerase: Atu4003.
* trans-Cinnamate => cis-3-(3-Carboxyethenyl)-3,5-cyclohexadiene-1,2-diol. trans-Cinnamate + Oxygen + NADH + H+ <=> cis-3-(3-Carboxyethenyl)-3,5-cyclohexadiene-1,2-diol + NAD+ (R06783, EC 1.14.12.19). Catalysed by 3-phenylpropionate/trans-cinnamate dioxygenase ferredoxin reductase component: Atu1013.
* 4-Methylbenzyl alcohol => p-Tolualdehyde. 4-Methylbenzyl alcohol + NAD+ <=> p-Tolualdehyde + NADH + H+ (R05282, EC 1.1.1.90). Catalysed by aryl-alcohol dehydrogenase: Atu5202.
* 2-Methylbenzyl alcohol => 2-Methylbenzaldehyde. 2-Methylbenzyl alcohol + NAD+ <=> 2-Methylbenzaldehyde + NADH + H+ (R05348, EC 1.1.1.90). Catalysed by aryl-alcohol dehydrogenase: Atu5202.
* 3-Methylbenzyl alcohol => 3-Methylbenzaldehyde. 3-Methylbenzyl alcohol + NAD+ <=> 3-Methylbenzaldehyde + NADH + H+ (R05347, EC 1.1.1.90). Catalysed by aryl-alcohol dehydrogenase: Atu5202.
* 2-Oxo-2,3-dihydrofuran-5-acetate => 3-Oxoadipate. 2-Oxo-2,3-dihydrofuran-5-acetate + H2O <=> 3-Oxoadipate (R02991, EC 3.1.1.24). Catalysed by 3-oxoadipate enol-lactonase: pcaD (Atu4542).
* Benzyl alcohol => Benzaldehyde. Benzyl alcohol + NAD+ <=> Benzaldehyde + NADH + H+ (R01763, EC 1.1.1.90). Catalysed by aryl-alcohol dehydrogenase: Atu5202.
* 3,4-Dihydroxybenzoate => 3-Carboxy-cis,cis-muconate. 3,4-Dihydroxybenzoate + Oxygen <=> 3-Carboxy-cis,cis-muconate (R01631, EC 1.13.11.3). Catalysed by protocatechuate 3,4-dioxygenase, alpha subunit: pcaG (Atu4539); protocatechuate 3,4-dioxygenase, beta subunit: pcaH (Atu4540).
* 3-Carboxy-cis,cis-muconate => 2-Carboxy-2,5-dihydro-5-oxofuran-2-acetate. 2-Carboxy-2,5-dihydro-5-oxofuran-2-acetate <=> 3-Carboxy-cis,cis-muconate (R03307, EC 5.5.1.2). Catalysed by 3-carboxy-cis,cis-muconate cycloisomerase: pcaB (Atu4538).
* 2-Carboxy-2,5-dihydro-5-oxofuran-2-acetate => 2-Oxo-2,3-dihydrofuran-5-acetate. 2-Carboxy-2,5-dihydro-5-oxofuran-2-acetate <=> 2-Oxo-2,3-dihydrofuran-5-acetate + CO2 (R03470, EC 4.1.1.44). Catalysed by 4-carboxymuconolactone decarboxylase: pcaC (Atu0858), pcaC (Atu4541), Atu5225.
* 4-Hydroxybenzoate => 3,4-Dihydroxybenzoate. 4-Hydroxybenzoate + Oxygen + NADPH + H+ <=> 3,4-Dihydroxybenzoate + NADP+ + H2O (R01298, EC 1.14.13.2). Catalysed by p-hydroxybenzoate 3-monooxygenase: pobA (Atu4544).
* 2,3-Dihydroxytoluene => 2-Hydroxy-6-keto-2,4-heptadienoate. 2,3-Dihydroxytoluene + Oxygen <=> 2-Hydroxy-6-keto-2,4-heptadienoate (R04089, EC 1.13.11.2). Catalysed by catechol 2,3-dioxygenase: Atu0802, Atu0903.
* Phenol => 4-Hydroxybenzoate. 4-Hydroxybenzoate <=> Phenol + CO2 (R01238, EC 4.1.1.61). Catalysed by flavin prenyltransferase: Atu4393.
* epsilon-Caprolactone => 6-Hydroxyhexanoic acid. epsilon-Caprolactone + H2O <=> 6-Hydroxyhexanoic acid (R03751, EC 3.1.1.17). Catalysed by gluconolactonase: Atu4029.
* 3-Vinylcatechol => 2-Hydroxy-6-oxoocta-2,4,7-trienoate. 3-Vinylcatechol + Oxygen <=> 2-Hydroxy-6-oxoocta-2,4,7-trienoate (R05404, EC 1.13.11.2). Catalysed by catechol 2,3-dioxygenase: Atu0802, Atu0903.
* 2-Chloromaleylacetate => 2-Maleylacetate. 2-Chloromaleylacetate + NADH <=> 2-Maleylacetate + NAD+ + Cl- (R05355, EC 1.3.1.32). Catalysed by maleylacetate reductase: macA (Atu2528).
* Phenylpropanoate => cis-3-(Carboxy-ethyl)-3,5-cyclo-hexadiene-1,2-diol. Phenylpropanoate + Oxygen + NADH + H+ <=> cis-3-(Carboxy-ethyl)-3,5-cyclo-hexadiene-1,2-diol + NAD+ (R06782, EC 1.14.12.19). Catalysed by 3-phenylpropionate/trans-cinnamate dioxygenase ferredoxin reductase component: Atu1013.
* 1-Hydroxymethylnaphthalene => 1-Naphthaldehyde. 1-Hydroxymethylnaphthalene + NAD+ <=> 1-Naphthaldehyde + NADH + H+ (R06917, EC 1.1.1.1). Catalysed by S-(hydroxymethyl)glutathione dehydrogenase / alcohol dehydrogenase: adhC (Atu1670); alcohol dehydrogenase, propanol-preferring: adhP (Atu0626).
* (2-Naphthyl)methanol => 2-Naphthaldehyde. (2-Naphthyl)methanol + NAD+ <=> 2-Naphthaldehyde + NADH + H+ (R06927, EC 1.1.1.1). Catalysed by S-(hydroxymethyl)glutathione dehydrogenase / alcohol dehydrogenase: adhC; alcohol dehydrogenase, propanol-preferring: adhP.
* 2-Bromomaleylacetate => 2-Maleylacetate. 2-Bromomaleylacetate + NADH + H+ <=> 2-Maleylacetate + NAD+ + Bromide (R07781, EC 1.3.1.32). Catalysed by maleylacetate reductase: macA.

The pathway described above: Degradation of aromatic compounds - Agrobacterium fabrum
KEGG pathway atu01220
Class: Pathway map

Microorganisms are known to be capable of degrading diverse chemical substances including man-made chemicals in the environment that are mostly aromatic compounds. This diagram illustrates combination patterns of reaction modules for biodegradation of aromatic compounds, consisting of three main types of ring dihydroxylation modules, followed by meta- or ortho-cleavage modules, together with an optional preprocessing module for converting methyl group to carboxyl group on the aromatic ring.
